Fatty acid biosynthesis in an organism or community that the file does not name
Subsystem of Pseudomonas_A_stutzeri_MAG_01__testmultiplegenomes_RAST_fbamodel_SEED_model (TheMEMOLab/SalmonMicrobialGenomeAtlas_SMGA), a genome-scale metabolic model of an organism or community that the file does not name. It holds 34 reactions and 17 genes.
The model file names no subsystems; reactions are grouped by the subsystem or pathway that their identifiers have in BiGG, VMH, KEGG or MetaCyc, so a group may be only a fragment of its pathway.

- (R)-3-Hydroxyoctanoyl-[acyl-carrier protein] <-> H2O + (2E)-Octenoyl-[acp] in the cytosol_0. (3R)-3-Hydroxybutanoyl-[acyl-carrier-protein] hydro-lyase (EC 2.3.1.85, 2.3.1.86, 4.2.1.58), encoded by Pseudomonas_A_stutzeri_MAG_01__testmultiplegenomes.RAST.CDS.2672 or Pseudomonas_A_stutzeri_MAG_01__testmultiplegenomes.RAST.CDS.2202.
- NADH + H+ + (2E)-Octenoyl-[acp] -> NAD + Octanoyl-ACP in the cytosol_0. Octanoyl acyl carrier protein malonyl CoA C acyltransferasedecarboxylating oxoacyl and enoyl reducing (EC 1.3.1.9, 2.3.1.86), encoded by Pseudomonas_A_stutzeri_MAG_01__testmultiplegenomes.RAST.CDS.3627.
- Octanoyl-ACP + Malonyl-acyl-carrierprotein- -> CO2 + 3-oxodecanoyl-acp + ACP in the cytosol_0. Octanoyl acyl carrier protein malonyl acyl carrier protein C acyltransferase decarboxylating (EC 2.3.1.179, 2.3.1.180, 2.3.1.41), encoded by Pseudomonas_A_stutzeri_MAG_01__testmultiplegenomes.RAST.CDS.2203 or Pseudomonas_A_stutzeri_MAG_01__testmultiplegenomes.RAST.CDS.2007.
- NADP + (R)-3-Hydroxydecanoyl-[acyl-carrier protein] <-> NADPH + H+ + 3-oxodecanoyl-acp in the cytosol_0. (3R)-3-Hydroxydecanoyl-[acyl-carrier-protein]:NADP+ oxidoreductase (EC 1.1.1.100, 2.3.1.85, 2.3.1.86), encoded by Pseudomonas_A_stutzeri_MAG_01__testmultiplegenomes.RAST.CDS.2005.
- CoA + H+ + hexadecanoyl-acp <-> Palmitoyl-CoA + ACP in the cytosol_0. Acyl carrier protein acetyltransferase, encoded by Pseudomonas_A_stutzeri_MAG_01__testmultiplegenomes.RAST.CDS.2004 or Pseudomonas_A_stutzeri_MAG_01__testmultiplegenomes.RAST.CDS.1448.
- H+ + Malonyl-CoA + ACP <-> CoA + Malonyl-acyl-carrierprotein- in the cytosol_0. Malonyl CoA acyl carrier protein S malonyltransferase (EC 2.3.1.39, 2.3.1.85, 2.3.1.86), encoded by (Pseudomonas_A_stutzeri_MAG_01__testmultiplegenomes.RAST.CDS.2006 or Pseudomonas_A_stutzeri_MAG_01__testmultiplegenomes.RAST.CDS.4340) or (Pseudomonas_A_stutzeri_MAG_01__testmultiplegenomes.RAST.CDS.1448 or Pseudomonas_A_stutzeri_MAG_01__testmultiplegenomes.RAST.CDS.2004).
- Butyryl-ACP + Malonyl-acyl-carrierprotein- -> CO2 + 3-Oxohexanoyl-[acp] + ACP in the cytosol_0. butyryl acyl carrier protein malonyl acyl carrier protein C acyltransferase decarboxylating (EC 2.3.1.179, 2.3.1.180, 2.3.1.41), encoded by Pseudomonas_A_stutzeri_MAG_01__testmultiplegenomes.RAST.CDS.2203 or Pseudomonas_A_stutzeri_MAG_01__testmultiplegenomes.RAST.CDS.2007.
- NADP + D-3-Hydroxyhexanoyl-[acp] <-> NADPH + 3-Oxohexanoyl-[acp] in the cytosol_0. (3R)-3-Hydroxyhexanoyl-[acyl-carrier-protein]:NADP+ oxidoreductase (EC 1.1.1.100, 2.3.1.85, 2.3.1.86), encoded by Pseudomonas_A_stutzeri_MAG_01__testmultiplegenomes.RAST.CDS.2005.
- Acetyl-CoA + ACP <-> CoA + Acetyl-ACP in the cytosol_0. acetyl-CoA:[acyl-carrier-protein] S-acetyltransferase (EC 2.3.1.179, 2.3.1.180, 2.3.1.38), encoded by Pseudomonas_A_stutzeri_MAG_01__testmultiplegenomes.RAST.CDS.4340 or Pseudomonas_A_stutzeri_MAG_01__testmultiplegenomes.RAST.CDS.2006.
- Malonyl-acyl-carrierprotein- + Acetyl-ACP -> CO2 + Acetoacetyl-ACP + ACP in the cytosol_0. Acyl acyl carrier protein malonyl acyl carrier protein C acyltransferase decarboxylating (EC 2.3.1.179, 2.3.1.180, 2.3.1.41), encoded by Pseudomonas_A_stutzeri_MAG_01__testmultiplegenomes.RAST.CDS.2203 or Pseudomonas_A_stutzeri_MAG_01__testmultiplegenomes.RAST.CDS.2007.
- NADP + (R)-3-Hydroxybutanoyl-[acyl-carrier protein] <-> NADPH + Acetoacetyl-ACP in the cytosol_0. (3R)-3-Hydroxybutanoyl-[acyl-carrier protein]:NADP+ oxidoreductase (EC 1.1.1.100, 2.3.1.85, 2.3.1.86), encoded by Pseudomonas_A_stutzeri_MAG_01__testmultiplegenomes.RAST.CDS.2005.
- H+ + Hexanoyl-ACP + Malonyl-acyl-carrierprotein- -> CO2 + 3-oxooctanoyl-acp + ACP in the cytosol_0. hexanoyl acyl carrier protein malonyl acyl carrier protein C acyltransferase decarboxylating (EC 2.3.1.179, 2.3.1.180, 2.3.1.41), encoded by Pseudomonas_A_stutzeri_MAG_01__testmultiplegenomes.RAST.CDS.2203 or Pseudomonas_A_stutzeri_MAG_01__testmultiplegenomes.RAST.CDS.2007.
- NADP + (R)-3-Hydroxyoctanoyl-[acyl-carrier protein] <-> NADPH + H+ + 3-oxooctanoyl-acp in the cytosol_0. (3R)-3-Hydroxyoctanoyl-[acyl-carrier-protein]:NADP+ oxidoreductase (EC 1.1.1.100, 2.3.1.85, 2.3.1.86), encoded by Pseudomonas_A_stutzeri_MAG_01__testmultiplegenomes.RAST.CDS.2005.
- Decanoyl-ACP + Malonyl-acyl-carrierprotein- -> CO2 + 3-oxododecanoyl-acp + ACP in the cytosol_0. Decanoyl acyl carrier protein malonyl acyl carrier protein C acyltransferase decarboxylating (EC 2.3.1.179, 2.3.1.180, 2.3.1.41), encoded by Pseudomonas_A_stutzeri_MAG_01__testmultiplegenomes.RAST.CDS.2203 or Pseudomonas_A_stutzeri_MAG_01__testmultiplegenomes.RAST.CDS.2007.
- NADP + D-3-Hydroxydodecanoyl-[acp] <-> NADPH + 3-oxododecanoyl-acp in the cytosol_0. (3R)-3-Hydroxydodecanoyl-[acyl-carrier-protein]:NADP+ oxidoreductase (EC 1.1.1.100, 2.3.1.85, 2.3.1.86), encoded by Pseudomonas_A_stutzeri_MAG_01__testmultiplegenomes.RAST.CDS.2005.
- Dodecanoyl-ACP + Malonyl-acyl-carrierprotein- -> CO2 + 3-oxotetradecanoyl-acp + ACP in the cytosol_0. dodecanoyl acyl carrier protein malonyl acyl carrier protein C acyltransferase decarboxylating (EC 2.3.1.179, 2.3.1.180, 2.3.1.41), encoded by Pseudomonas_A_stutzeri_MAG_01__testmultiplegenomes.RAST.CDS.2203 or Pseudomonas_A_stutzeri_MAG_01__testmultiplegenomes.RAST.CDS.2007.
- NADP + HMA <-> NADPH + 3-oxotetradecanoyl-acp in the cytosol_0. 3R 3 Hydroxytetradecanoyl acyl carrier protein NADP plus oxidoreductase (EC 1.1.1.100, 2.3.1.85, 2.3.1.86), encoded by Pseudomonas_A_stutzeri_MAG_01__testmultiplegenomes.RAST.CDS.2005.
- Myristoyl-ACP + Malonyl-acyl-carrierprotein- -> CO2 + 3-oxohexadecanoyl-acp + ACP in the cytosol_0. Tetradecanoyl acyl carrier protein malonyl acyl carrier protein C acyltransferase decarboxylating (EC 2.3.1.179, 2.3.1.180, 2.3.1.41), encoded by Pseudomonas_A_stutzeri_MAG_01__testmultiplegenomes.RAST.CDS.2203 or Pseudomonas_A_stutzeri_MAG_01__testmultiplegenomes.RAST.CDS.2007.
- NADP + R-3-hydroxypalmitoyl-acyl-carrierprotein- <-> NADPH + 3-oxohexadecanoyl-acp in the cytosol_0. (3R)-3-Hydroxypalmitoyl-[acyl-carrier-protein]:NADP+ oxidoreductase (EC 1.1.1.100, 2.3.1.85, 2.3.1.86), encoded by Pseudomonas_A_stutzeri_MAG_01__testmultiplegenomes.RAST.CDS.2005.
- (R)-3-Hydroxybutanoyl-[acyl-carrier protein] <-> H2O + But-2-enoyl-[acyl-carrier protein] in the cytosol_0. (3R)-3-Hydroxybutanoyl-[acyl-carrier-protein] hydro-lyase (EC 4.2.1.58), encoded by Pseudomonas_A_stutzeri_MAG_01__testmultiplegenomes.RAST.CDS.2672 or Pseudomonas_A_stutzeri_MAG_01__testmultiplegenomes.RAST.CDS.2202.
- NADH + 2 H+ + But-2-enoyl-[acyl-carrier protein] -> NAD + Butyryl-ACP in the cytosol_0. Butyryl acyl carrier protein malonyl CoA C acyltransferasedecarboxylating oxoacyl and enoyl reducing (EC 1.3.1.9, 2.3.1.86), encoded by Pseudomonas_A_stutzeri_MAG_01__testmultiplegenomes.RAST.CDS.3627.
- HMA <-> H2O + (2E)-Tetradecenoyl-[acp] in the cytosol_0. (3R)-3-Hydroxypalmitoyl-[acyl-carrier-protein] hydro-lyase (EC 2.3.1.85, 2.3.1.86, 4.2.1.59), encoded by Pseudomonas_A_stutzeri_MAG_01__testmultiplegenomes.RAST.CDS.2202.
- NADH + 2 H+ + (2E)-Tetradecenoyl-[acp] -> NAD + Myristoyl-ACP in the cytosol_0. Tetradecanoyl acyl carrier protein malonyl CoA C acyltransferasedecarboxylating oxoacyl and enoyl reducing (EC 1.3.1.9, 2.3.1.86), encoded by Pseudomonas_A_stutzeri_MAG_01__testmultiplegenomes.RAST.CDS.3627.
- D-3-Hydroxyhexanoyl-[acp] <-> H2O + (2E)-Hexenoyl-[acp] in the cytosol_0. (3R)-3-Hydroxybutanoyl-[acyl-carrier-protein] hydro-lyase (EC 2.3.1.85, 2.3.1.86, 4.2.1.58), encoded by Pseudomonas_A_stutzeri_MAG_01__testmultiplegenomes.RAST.CDS.2672 or Pseudomonas_A_stutzeri_MAG_01__testmultiplegenomes.RAST.CDS.2202.
- NADH + H+ + (2E)-Hexenoyl-[acp] -> NAD + Hexanoyl-ACP in the cytosol_0. Hexanoyl acyl carrier protein malonyl CoA C acyltransferasedecarboxylating oxoacyl and enoyl reducing (EC 1.3.1.9, 2.3.1.86), encoded by Pseudomonas_A_stutzeri_MAG_01__testmultiplegenomes.RAST.CDS.3627.
- ATP + CoA + Palmitate -> PPi + AMP + H+ + Palmitoyl-CoA in the cytosol_0. Palmitate:CoA ligase (AMP-forming) (EC 6.2.1.3), encoded by Pseudomonas_A_stutzeri_MAG_01__testmultiplegenomes.RAST.CDS.2387 or Pseudomonas_A_stutzeri_MAG_01__testmultiplegenomes.RAST.CDS.688 or Pseudomonas_A_stutzeri_MAG_01__testmultiplegenomes.RAST.CDS.2114 or Pseudomonas_A_stutzeri_MAG_01__testmultiplegenomes.RAST.CDS.2113.
- D-3-Hydroxydodecanoyl-[acp] <-> H2O + (2E)-Dodecenoyl-[acp] in the cytosol_0. (3R)-3-Hydroxybutanoyl-[acyl-carrier-protein] hydro-lyase (EC 2.3.1.85, 2.3.1.86, 4.2.1.58), encoded by Pseudomonas_A_stutzeri_MAG_01__testmultiplegenomes.RAST.CDS.2672 or Pseudomonas_A_stutzeri_MAG_01__testmultiplegenomes.RAST.CDS.2202.
- NADH + 2 H+ + (2E)-Dodecenoyl-[acp] -> NAD + Dodecanoyl-ACP in the cytosol_0. Dodecanoyl acyl carrier protein malonyl CoA C acyltransferasedecarboxylating oxoacyl and enoyl reducing (EC 1.3.1.9, 2.3.1.86), encoded by Pseudomonas_A_stutzeri_MAG_01__testmultiplegenomes.RAST.CDS.3627.
- ATP + Acetyl-CoA + H2CO3 -> ADP + Phosphate + H+ + Malonyl-CoA in the cytosol_0. Acetyl-CoA:carbon-dioxide ligase (ADP-forming) (EC 6.4.1.2), encoded by Pseudomonas_A_stutzeri_MAG_01__testmultiplegenomes.RAST.CDS.2667 or Pseudomonas_A_stutzeri_MAG_01__testmultiplegenomes.RAST.CDS.1093 or Pseudomonas_A_stutzeri_MAG_01__testmultiplegenomes.RAST.CDS.1155.
- R-3-hydroxypalmitoyl-acyl-carrierprotein- <-> H2O + (2E)-Hexadecenoyl-[acp] in the cytosol_0. (3R)-3-Hydroxypalmitoyl-[acyl-carrier-protein] hydro-lyase (EC 2.3.1.85, 2.3.1.86, 4.2.1.61), encoded by Pseudomonas_A_stutzeri_MAG_01__testmultiplegenomes.RAST.CDS.2672 or Pseudomonas_A_stutzeri_MAG_01__testmultiplegenomes.RAST.CDS.2202.
- NADH + H+ + (2E)-Hexadecenoyl-[acp] -> NAD + hexadecanoyl-acp in the cytosol_0. Hexadecanoyl acyl carrier protein malonyl CoA C acyltransferasedecarboxylating oxoacyl and enoyl reducing (EC 1.3.1.9, 2.3.1.86), encoded by Pseudomonas_A_stutzeri_MAG_01__testmultiplegenomes.RAST.CDS.3627.
- (R)-3-Hydroxydecanoyl-[acyl-carrier protein] <-> H2O + H+ + (2E)-Decenoyl-[acp] in the cytosol_0. (3R)-3-Hydroxybutanoyl-[acyl-carrier-protein] hydro-lyase (EC 2.3.1.85, 2.3.1.86, 4.2.1.58), encoded by Pseudomonas_A_stutzeri_MAG_01__testmultiplegenomes.RAST.CDS.2202.
- NADH + 2 H+ + (2E)-Decenoyl-[acp] -> NAD + Decanoyl-ACP in the cytosol_0. Decanoyl acyl carrier protein malonyl CoA C acyltransferasedecarboxylating oxoacyl and enoyl reducing (EC 1.3.1.9, 2.3.1.86), encoded by Pseudomonas_A_stutzeri_MAG_01__testmultiplegenomes.RAST.CDS.3627.
- (2E)-Decenoyl-[acp] <-> cis-3-Decenoyl-[acyl-carrier protein] in the cytosol_0. decenoyl-[acyl-carrier-protein] delta2-trans-delta3-cis-isomerase (EC 5.3.3.14), encoded by Pseudomonas_A_stutzeri_MAG_01__testmultiplegenomes.RAST.CDS.2202 or Pseudomonas_A_stutzeri_MAG_01__testmultiplegenomes.RAST.CDS.2202.